Pathway: Biosynthesis of secondary metabolites - Jejuibacter calystegiae (part 3 of 3)
KEGG pathway izh01110
Organism: Jejuibacter calystegiae (Prokaryotes > Bacteria > Enterobacteria > Jejuibacter)
Projected from a reference pathway through KEGG orthologs, so not all of it need apply to this organism.

Further reactions:
* sn-Glycerol 3-phosphate <=> Glycerone phosphate. sn-Glycerol 3-phosphate + FAD <=> Glycerone phosphate + FADH2 (R00848, EC 1.1.5.3). Catalysed by glycerol-3-phosphate dehydrogenase: FEM41_03790.
* sn-Glycerol 3-phosphate <=> 1-Acyl-sn-glycerol 3-phosphate. sn-Glycerol 3-phosphate + Acyl-CoA <=> 1-Acyl-sn-glycerol 3-phosphate + CoA (R00851, EC 2.3.1.15). Catalysed by glycerol-3-phosphate O-acyltransferase: plsB (FEM41_07215).
* sn-Glycerol 3-phosphate <=> 1-Acyl-sn-glycerol 3-phosphate. Acyl phosphate + sn-Glycerol 3-phosphate <=> 1-Acyl-sn-glycerol 3-phosphate + Orthophosphate (R12241, EC 2.3.1.275). Catalysed by acyl phosphate:glycerol-3-phosphate acyltransferase: plsY (FEM41_01835).
* D-Ribulose 5-phosphate <=> D-Xylulose 5-phosphate (R01529, EC 5.1.3.1). Catalysed by ribulose-phosphate 3-epimerase: FEM41_03585.
* 2-Polyprenyl-6-methoxyphenol <=> 2-Polyprenyl-6-methoxy-1,4-benzoquinone. 2-Polyprenyl-6-methoxyphenol + Oxygen <=> 2-Polyprenyl-6-methoxy-1,4-benzoquinone + H2O (R08773, EC 1.14.13.-). Catalysed by 2-octaprenyl-6-methoxyphenol hydroxylase: ubiH.
* 2-Polyprenyl-6-methoxy-1,4-benzoquinone <=> 2-Polyprenyl-3-methyl-6-methoxy-1,4-benzoquinone. 2-Polyprenyl-6-methoxy-1,4-benzoquinone + S-Adenosyl-L-methionine <=> 2-Polyprenyl-3-methyl-6-methoxy-1,4-benzoquinone + S-Adenosyl-L-homocysteine (R08774). Catalysed by demethylmenaquinone methyltransferase / 2-methoxy-6-polyprenyl-1,4-benzoquinol methylase: ubiE.
* 2-Polyprenyl-3-methyl-6-methoxy-1,4-benzoquinone <=> 2-Polyprenyl-3-methyl-5-hydroxy-6-methoxy-1,4-benzoquinone. 2-Polyprenyl-3-methyl-6-methoxy-1,4-benzoquinone + Reduced acceptor + Oxygen <=> 2-Polyprenyl-3-methyl-5-hydroxy-6-methoxy-1,4-benzoquinone + Acceptor + H2O (R08775, EC 1.14.13.-). Catalysed by 3-demethoxyubiquinol 3-hydroxylase: ubiF.
* D-Fructose 6-phosphate <=> D-Fructose 1,6-bisphosphate. ATP + D-Fructose 6-phosphate <=> ADP + D-Fructose 1,6-bisphosphate (R00756, EC 2.7.1.11). Catalysed by 6-phosphofructokinase 1: pfkA (FEM41_06200).
* D-Fructose 1,6-bisphosphate <=> Glycerone phosphate + D-Glyceraldehyde 3-phosphate (R01068, EC 4.1.2.13). Catalysed by fructose-bisphosphate aldolase, class II: fbaA (FEM41_00890), FEM41_12880; fructose-bisphosphate aldolase, class I: FEM41_00075, fbaB (FEM41_21725).
* D-Glyceraldehyde 3-phosphate <=> Glycerone phosphate (R01015, EC 5.3.1.1). Catalysed by triosephosphate isomerase (TIM): tpiA (FEM41_06240).
* D-Glyceraldehyde 3-phosphate <=> 3-Phospho-D-glyceroyl phosphate. D-Glyceraldehyde 3-phosphate + Orthophosphate + NAD+ <=> 3-Phospho-D-glyceroyl phosphate + NADH + H+ (R01061, EC 1.2.1.12). Catalysed by glyceraldehyde 3-phosphate dehydrogenase (phosphorylating): gapA (FEM41_15920), gap (FEM41_18435).
* D-Glyceraldehyde 3-phosphate + D-Fructose 6-phosphate <=> D-Erythrose 4-phosphate + D-Xylulose 5-phosphate. D-Fructose 6-phosphate + D-Glyceraldehyde 3-phosphate <=> D-Erythrose 4-phosphate + D-Xylulose 5-phosphate (R01067, EC 2.2.1.1). Catalysed by transketolase: tkt (FEM41_00905), FEM41_02350, FEM41_02355, FEM41_03875, FEM41_03880, FEM41_22395, FEM41_22400, tkt (FEM41_23080).
* D-Glyceraldehyde 3-phosphate + Sedoheptulose 7-phosphate <=> D-Xylulose 5-phosphate + D-Ribose 5-phosphate. Sedoheptulose 7-phosphate + D-Glyceraldehyde 3-phosphate <=> D-Ribose 5-phosphate + D-Xylulose 5-phosphate (R01641, EC 2.2.1.1). Catalysed by transketolase: tkt, FEM41_02350, FEM41_02355, FEM41_03875, FEM41_03880, FEM41_22395, FEM41_22400.
* D-Ribose 5-phosphate <=> 5-Phospho-alpha-D-ribose 1-diphosphate. ATP + D-Ribose 5-phosphate <=> AMP + 5-Phospho-alpha-D-ribose 1-diphosphate (R01049, EC 2.7.6.1). Catalysed by ribose-phosphate pyrophosphokinase: FEM41_19350.
* D-Ribose 5-phosphate <=> D-Ribulose 5-phosphate (R01056, EC 5.3.1.6). Catalysed by ribose 5-phosphate isomerase A: rpiA (FEM41_00865); ribose 5-phosphate isomerase B: FEM41_05125.
* D-Glyceraldehyde 3-phosphate + Sedoheptulose 7-phosphate <=> D-Erythrose 4-phosphate + D-Fructose 6-phosphate. Sedoheptulose 7-phosphate + D-Glyceraldehyde 3-phosphate <=> D-Erythrose 4-phosphate + D-Fructose 6-phosphate (R08575, EC 2.2.1.2). Catalysed by transaldolase: tal (FEM41_08415), tal (FEM41_09190), tal (FEM41_23075).
* D-Fructose 6-phosphate <=> D-Fructose 1,6-bisphosphate. D-Fructose 1,6-bisphosphate + H2O <=> D-Fructose 6-phosphate + Orthophosphate (R00762, EC 3.1.3.11). Catalysed by fructose-1,6-bisphosphatase II: glpX (FEM41_06260); fructose-1,6-bisphosphatase I: FEM41_08110.
* 2-Oxoadipate <=> Glutaryl-CoA. 2-Oxoadipate + CoA + NAD+ <=> Glutaryl-CoA + CO2 + NADH + H+ (R01933, EC 1.2.1.-). Catalysed by dihydrolipoyl dehydrogenase: lpdA; 2-oxoglutarate dehydrogenase E2 component (dihydrolipoamide succinyltransferase): odhB.
* Indole <=> L-Tryptophan. L-Serine + Indole <=> L-Tryptophan + H2O (R00674, EC 4.2.1.20). Catalysed by tryptophan synthase alpha chain: trpA; tryptophan synthase beta chain: trpB.
* S-Adenosyl-L-methionine <=> S-Adenosylmethioninamine. S-Adenosyl-L-methionine + H+ <=> S-Adenosylmethioninamine + CO2 (R00178, EC 4.1.1.50). Catalysed by S-adenosylmethionine decarboxylase: speD (FEM41_09790).
* Shikimate <=> 3-Dehydroshikimate. Shikimate + PQQ <=> 3-Dehydroshikimate + PQQH2 (R02415, EC 1.1.5.8). Catalysed by quinate dehydrogenase (quinone): FEM41_15055.
* Urea <=> Urea-1-carboxylate. ATP + Urea + HCO3- <=> ADP + Orthophosphate + Urea-1-carboxylate (R00774, EC 6.3.4.6). Catalysed by urea/guanidine carboxylase: uca (FEM41_17115).
* Urea-1-carboxylate <=> CO2. Urea-1-carboxylate + H2O <=> 2 CO2 + 2 Ammonia (R00005, EC 3.5.1.54). Catalysed by allophanate hydrolase: atzF (FEM41_17110).
* L-Arginine <=> Agmatine. L-Arginine <=> Agmatine + CO2 (R00566, EC 4.1.1.19). Catalysed by arginine decarboxylase: adiA (FEM41_07630); arginine decarboxylase: speA (FEM41_01010).
* Agmatine <=> Putrescine. Agmatine + H2O <=> Putrescine + Urea (R01157, EC 3.5.3.11). Catalysed by agmatinase: speB (FEM41_01005).
* Propanoyl-CoA <=> (S)-Methylmalonyl-CoA. ATP + Propanoyl-CoA + HCO3- <=> ADP + Orthophosphate + (S)-Methylmalonyl-CoA (R01859, EC 6.4.1.3). Catalysed by acetyl-CoA/propionyl-CoA/long-chain acyl-CoA carboxylase, biotin carboxylase, biotin carboxyl carrier protein: FEM41_17735.
* Prephenate <=> 3-(4-Hydroxyphenyl)pyruvate. Prephenate + NAD+ <=> 3-(4-Hydroxyphenyl)pyruvate + CO2 + NADH + H+ (R01728, EC 1.3.1.12). Catalysed by chorismate mutase / prephenate dehydrogenase: tyrA.
* Isocitrate <=> Oxalosuccinate. Isocitrate + NADP+ <=> Oxalosuccinate + NADPH + H+ (R01899, EC 1.1.1.42). Catalysed by isocitrate dehydrogenase: FEM41_15735.
* Oxalosuccinate <=> 2-Oxoglutarate. Oxalosuccinate <=> 2-Oxoglutarate + CO2 (R00268, EC 1.1.1.42). Catalysed by isocitrate dehydrogenase: FEM41_15735.
* (S)-Malate <=> Oxaloacetate. (S)-Malate + Quinone <=> Oxaloacetate + Hydroquinone (R00361, EC 1.1.5.4). Catalysed by malate dehydrogenase (quinone): mqo (FEM41_01600), mqo (FEM41_22065).
* (S)-Malate <=> Fumarate. (S)-Malate <=> Fumarate + H2O (R01082, EC 4.2.1.2). Catalysed by fumarate hydratase, class I: FEM41_08615, FEM41_16650; fumarate hydratase, class II: fumC (FEM41_16655).
* D-Glucose 1-phosphate <=> alpha-D-Glucose 6-phosphate (R00959, EC 5.4.2.2). Catalysed by phosphoglucomutase: FEM41_13300.
* alpha-D-Glucose 6-phosphate <=> beta-D-Glucose 6-phosphate (R02739, EC 5.1.3.15, 5.3.1.9). Catalysed by glucose-6-phosphate 1-epimerase: FEM41_15915; glucose-6-phosphate isomerase: FEM41_07175.
* beta-D-Glucose 6-phosphate <=> D-Glucono-1,5-lactone 6-phosphate. beta-D-Glucose 6-phosphate + NADP+ <=> D-Glucono-1,5-lactone 6-phosphate + NADPH + H+ (R02736, EC 1.1.1.363, 1.1.1.49). Catalysed by glucose-6-phosphate 1-dehydrogenase: zwf (FEM41_20315).
* D-Glucono-1,5-lactone 6-phosphate <=> 6-Phospho-D-gluconate. D-Glucono-1,5-lactone 6-phosphate + H2O <=> 6-Phospho-D-gluconate (R02035, EC 3.1.1.31). Catalysed by 6-phosphogluconolactonase: FEM41_13710.
* 6-Phospho-D-gluconate <=> D-Ribulose 5-phosphate. 6-Phospho-D-gluconate + NADP+ <=> D-Ribulose 5-phosphate + CO2 + NADPH + H+ (R01528, EC 1.1.1.44). Catalysed by 6-phosphogluconate dehydrogenase: gndA (FEM41_21445).
* 6-Phospho-D-gluconate <=> D-Ribulose 5-phosphate. 6-Phospho-D-gluconate + NAD+ <=> D-Ribulose 5-phosphate + CO2 + NADH + H+ (R10221, EC 1.1.1.343). Catalysed by 6-phosphogluconate dehydrogenase: gndA.
* beta-D-Glucose 6-phosphate <=> D-Glucono-1,5-lactone 6-phosphate. beta-D-Glucose 6-phosphate + NAD+ <=> D-Glucono-1,5-lactone 6-phosphate + NADH + H+ (R10907, EC 1.1.1.363). Catalysed by glucose-6-phosphate 1-dehydrogenase: zwf.
* alpha-D-Glucose 6-phosphate <=> beta-D-Fructose 6-phosphate (R02740, EC 5.3.1.9). Catalysed by glucose-6-phosphate isomerase: FEM41_07175.
* alpha-D-Glucose 6-phosphate <=> D-Fructose 6-phosphate (R13199, EC 5.3.1.9). Catalysed by glucose-6-phosphate isomerase: FEM41_07175.
* D-Glucose 1-phosphate <=> D-Glucose 6-phosphate (R08639, EC 5.4.2.2). Catalysed by phosphoglucomutase: FEM41_13300.
* D-Glucose 6-phosphate <=> D-Glucose. ATP + D-Glucose <=> ADP + D-Glucose 6-phosphate (R00299, EC 2.7.1.2). Catalysed by glucokinase: FEM41_22830; glucokinase: FEM41_00320.
* D-Glucose <=> D-Glucono-1,5-lactone. D-Glucose + Quinone <=> D-Glucono-1,5-lactone + Hydroquinone (R00305, EC 1.1.5.9). Catalysed by glucose dehydrogenase: FEM41_17375.
* D-Glucono-1,5-lactone <=> D-Gluconic acid. D-Glucono-1,5-lactone + H2O <=> D-Gluconic acid (R01519, EC 3.1.1.17). Catalysed by gluconolactonase: FEM41_06015.
* D-Gluconic acid <=> 6-Phospho-D-gluconate. ATP + D-Gluconic acid <=> ADP + 6-Phospho-D-gluconate (R01737, EC 2.7.1.12). Catalysed by gluconokinase: gntK (FEM41_03810).
* D-Glucose <=> D-Glucono-1,5-lactone. D-Glucose + Ubiquinone <=> D-Glucono-1,5-lactone + Ubiquinol (R06620, EC 1.1.5.2). Catalysed by quinoprotein glucose dehydrogenase: FEM41_09820, FEM41_10645.
* D-Glucose 6-phosphate <=> D-Fructose 6-phosphate (R00771, EC 5.3.1.9). Catalysed by glucose-6-phosphate isomerase: FEM41_07175.
* 1D-myo-Inositol 3-phosphate <=> myo-Inositol. 1D-myo-Inositol 3-phosphate + H2O <=> myo-Inositol + Orthophosphate (R01187, EC 3.1.3.25). Catalysed by myo-inositol-1(or 4)-monophosphatase: FEM41_23375, suhB (FEM41_23520).
* myo-Inositol <=> 2,4,6/3,5-Pentahydroxycyclohexanone. myo-Inositol + NAD+ <=> 2,4,6/3,5-Pentahydroxycyclohexanone + NADH + H+ (R01183, EC 1.1.1.18). Catalysed by myo-inositol 2-dehydrogenase / D-chiro-inositol 1-dehydrogenase: FEM41_17530.
* Starch <=> D-Glucose 1-phosphate. Starch + Orthophosphate <=> Amylose + D-Glucose 1-phosphate (R02111, EC 2.4.1.1). Catalysed by glycogen phosphorylase: malP (FEM41_12345); 4-alpha-glucanotransferase: malQ (FEM41_12350).
* alpha,alpha-Trehalose <=> D-Glucose. alpha,alpha-Trehalose + H2O <=> 2 D-Glucose (R00010, EC 3.2.1.28). Catalysed by alpha,alpha-trehalase: treF (FEM41_17915), treA (FEM41_19495).
* L-Homoserine <=> O-Succinyl-L-homoserine. Succinyl-CoA + L-Homoserine <=> CoA + O-Succinyl-L-homoserine (R01777, EC 2.3.1.46). Catalysed by homoserine O-succinyltransferase/O-acetyltransferase: metA (FEM41_07130).
* O-Succinyl-L-homoserine <=> Succinate + L-Cystathionine. O-Succinyl-L-homoserine + L-Cysteine <=> L-Cystathionine + Succinate (R03260, EC 2.5.1.48). Catalysed by cystathionine gamma-synthase: metB (FEM41_06325).
* Succinate <=> Fumarate. Succinate + NAD+ <=> Fumarate + NADH + H+ (R00402, EC 1.3.1.6). Catalysed by fumarate reductase (NADH): FEM41_08625.
* Succinate <=> Succinyl-CoA. ATP + Succinate + CoA <=> ADP + Orthophosphate + Succinyl-CoA (R00405, EC 6.2.1.5). Catalysed by succinyl-CoA synthetase alpha subunit: sucD (FEM41_13445); succinyl-CoA synthetase beta subunit: sucC (FEM41_13440).
* Succinate <=> Fumarate. Quinone + Succinate <=> Hydroquinone + Fumarate (R02164, EC 1.3.5.1). Catalysed by succinate dehydrogenase flavoprotein subunit: sdhA (FEM41_13420); succinate dehydrogenase iron-sulfur subunit: FEM41_13425; succinate dehydrogenase cytochrome b subunit: sdhC (FEM41_13410); succinate dehydrogenase membrane anchor subunit: sdhD (FEM41_13415); succinate dehydrogenase flavoprotein subunit: frdA (FEM41_07785); succinate dehydrogenase iron-sulfur subunit: FEM41_07780; succinate dehydrogenase subunit C: frdC (FEM41_07775); succinate dehydrogenase subunit D: frdD (FEM41_07770).
* L-Threonine <=> Glycine. L-Threonine <=> Glycine + Acetaldehyde (R00751, EC 4.1.2.48). Catalysed by threonine aldolase: ltaE (FEM41_14205).
* L-Threonine <=> 2-Oxobutanoate. L-Threonine <=> 2-Oxobutanoate + Ammonia (R00996, EC 4.3.1.19). Catalysed by threonine dehydratase: ilvA, eutB.
* Fe-coproporphyrin III <=> Coproporphyrin III. Fe-coproporphyrin III + 2 H+ <=> Coproporphyrin III + Fe2+ (R11329, EC 4.99.1.9). Catalysed by protoporphyrin/coproporphyrin ferrochelatase: FEM41_11280.
* Aminofructose 6-phosphate <=> Iminoerythrose 4-phosphate. Aminofructose 6-phosphate + D-Ribose 5-phosphate <=> Iminoerythrose 4-phosphate + Sedoheptulose 7-phosphate (R06590, EC 2.2.1.1). Catalysed by transketolase: tkt, FEM41_02350, FEM41_02355, FEM41_03875, FEM41_03880, FEM41_22395, FEM41_22400.
* AMP <=> ADP. ATP + AMP <=> 2 ADP (R00127, EC 2.7.4.3). Catalysed by adenylate kinase: FEM41_11275.
* IMP <=> 1-(5'-Phosphoribosyl)-5-formamido-4-imidazolecarboxamide. IMP + H2O <=> 1-(5'-Phosphoribosyl)-5-formamido-4-imidazolecarboxamide (R01127, EC 3.5.4.10). Catalysed by phosphoribosylaminoimidazolecarboxamide formyltransferase / IMP cyclohydrolase: purH (FEM41_07090).
* IMP <=> Xanthosine 5'-phosphate. IMP + NAD+ + H2O <=> Xanthosine 5'-phosphate + NADH + H+ (R01130, EC 1.1.1.205). Catalysed by IMP dehydrogenase: guaB (FEM41_23340).
* Xanthosine 5'-phosphate <=> Xanthine. Xanthosine 5'-phosphate + Diphosphate <=> Xanthine + 5-Phospho-alpha-D-ribose 1-diphosphate (R02142, EC 2.4.2.22, 2.4.2.8). Catalysed by hypoxanthine phosphoribosyltransferase: FEM41_09825; xanthine phosphoribosyltransferase: FEM41_10395.
* Xanthosine 5'-phosphate <=> Xanthosine. Xanthosine 5'-phosphate + H2O <=> Xanthosine + Orthophosphate (R02719, EC 3.1.3.5). Catalysed by 5'-nucleotidase: FEM41_13245; 5'/3'-nucleotidase: surE (FEM41_00115); 5'-nucleotidase / UDP-sugar diphosphatase: FEM41_11300.
* Xanthosine <=> Xanthine. Xanthosine + Orthophosphate <=> Xanthine + alpha-D-Ribose 1-phosphate (R02297, EC 2.4.2.1). Catalysed by purine-nucleoside phosphorylase: deoD (FEM41_09055); purine/pyrimidine-nucleoside phosphorylase: ppnP (FEM41_24260).
* L-Asparagine <=> L-Aspartate. ATP + L-Aspartate + Ammonia <=> AMP + Diphosphate + L-Asparagine (R00483, EC 6.3.1.1). Catalysed by aspartate--ammonia ligase: asnA (FEM41_05505).
* L-Asparagine <=> L-Aspartate. L-Asparagine + H2O <=> L-Aspartate + Ammonia (R00485, EC 3.5.1.1). Catalysed by L-asparaginase: ansB (FEM41_01155), ansA (FEM41_15940), FEM41_17945; L-asparaginase / beta-aspartyl-peptidase: iaaA (FEM41_14020).
* Sulfate <=> Adenylyl sulfate. ATP + Sulfate <=> Diphosphate + Adenylyl sulfate (R00529, EC 2.7.7.4). Catalysed by sulfate adenylyltransferase subunit 1: cysN (FEM41_00150); sulfate adenylyltransferase subunit 2: cysD (FEM41_00155).
* L-Asparagine <=> L-Aspartate. ATP + L-Aspartate + L-Glutamine + H2O <=> AMP + Diphosphate + L-Asparagine + L-Glutamate (R00578, EC 6.3.5.4). Catalysed by asparagine synthase (glutamine-hydrolysing): FEM41_13240.
* N-Acetylornithine <=> L-Ornithine. N-Acetylornithine + H2O <=> Acetate + L-Ornithine (R00669, EC 3.5.1.16). Catalysed by acetylornithine deacetylase: argE (FEM41_06395), argE (FEM41_08835).
* Ethanol <=> Acetaldehyde. Ethanol + NADP+ <=> Acetaldehyde + NADPH + H+ (R00746, EC 1.1.1.2). Catalysed by alcohol/geraniol dehydrogenase (NADP+): FEM41_08430; alcohol dehydrogenase (NADP+): FEM41_01535, FEM41_05025.
* Ethanol <=> Acetaldehyde. Ethanol + NAD+ <=> Acetaldehyde + NADH + H+ (R00754, EC 1.1.1.1). Catalysed by S-(hydroxymethyl)glutathione dehydrogenase / alcohol dehydrogenase: FEM41_18390; acetaldehyde dehydrogenase / alcohol dehydrogenase: adhE (FEM41_19125); alcohol dehydrogenase, propanol-preferring: adhP (FEM41_10740); alcohol dehydrogenase: yiaY (FEM41_04575), fucO (FEM41_04660).
* 5-Phosphoribosylamine <=> 5-Phospho-alpha-D-ribose 1-diphosphate. 5-Phosphoribosylamine + Diphosphate + L-Glutamate <=> L-Glutamine + 5-Phospho-alpha-D-ribose 1-diphosphate + H2O (R01072, EC 2.4.2.14). Catalysed by amidophosphoribosyltransferase: purF (FEM41_22510).
* L-Leucine <=> 4-Methyl-2-oxopentanoate. L-Leucine + 2-Oxoglutarate <=> 4-Methyl-2-oxopentanoate + L-Glutamate (R01090, EC 2.6.1.42). Catalysed by branched-chain amino acid aminotransferase: FEM41_06515.
* Phenyllactate <=> Phenylpyruvate. Phenyllactate + NAD+ <=> Phenylpyruvate + NADH + H+ (R01370, EC 1.1.1.237). Catalysed by hydroxycarboxylate dehydrogenase B: FEM41_12230.
* Phenyllactate <=> Phenylpyruvate. Phenyllactate + NADP+ <=> Phenylpyruvate + NADPH + H+ (R01371, EC 1.1.1.237). Catalysed by hydroxycarboxylate dehydrogenase B: FEM41_12230.
* alpha-D-Glucose <=> beta-D-Glucose (R01602, EC 5.1.3.3). Catalysed by aldose 1-epimerase: galM (FEM41_13640).
* beta-D-Glucose <=> beta-D-Glucose 6-phosphate. ATP + beta-D-Glucose <=> ADP + beta-D-Glucose 6-phosphate (R01600, EC 2.7.1.2). Catalysed by glucokinase: FEM41_22830; glucokinase: FEM41_00320.
* Apo-[acyl-carrier protein] <=> Acyl-carrier protein. CoA + Apo-[acyl-carrier protein] <=> Adenosine 3',5'-bisphosphate + Acyl-carrier protein (R01625, EC 2.7.8.7). Catalysed by holo-[acyl-carrier protein] synthase: FEM41_23705; enterobactin synthetase component D / holo-[acyl-carrier protein] synthase: FEM41_10150, FEM41_21310.
* alpha-D-Glucose <=> alpha-D-Glucose 6-phosphate. ATP + alpha-D-Glucose <=> ADP + alpha-D-Glucose 6-phosphate (R01786, EC 2.7.1.2). Catalysed by glucokinase: FEM41_22830; glucokinase: FEM41_00320.
* (S)-3-Hydroxybutanoyl-CoA <=> Acetoacetyl-CoA. (S)-3-Hydroxybutanoyl-CoA + NAD+ <=> Acetoacetyl-CoA + NADH + H+ (R01975, EC 1.1.1.35). Catalysed by 3-hydroxyacyl-CoA dehydrogenase / enoyl-CoA hydratase / 3-hydroxybutyryl-CoA epimerase: fadJ (FEM41_22615); 3-hydroxyacyl-CoA dehydrogenase / enoyl-CoA hydratase / 3-hydroxybutyryl-CoA epimerase / enoyl-CoA isomerase: fadB (FEM41_06865).
* N-Acetylornithine <=> N-Acetyl-L-glutamate 5-semialdehyde. N-Acetylornithine + 2-Oxoglutarate <=> N-Acetyl-L-glutamate 5-semialdehyde + L-Glutamate (R02283, EC 2.6.1.11). Catalysed by acetylornithine/N-succinyldiaminopimelate aminotransferase: FEM41_03530.
* Prunasin <=> Mandelonitrile. Prunasin + H2O <=> Mandelonitrile + D-Glucose (R02558, EC 3.2.1.21). Catalysed by beta-glucosidase: bglX.
* (R,R)-Butane-2,3-diol <=> (R)-Acetoin. (R,R)-Butane-2,3-diol + NAD+ <=> (R)-Acetoin + NADH + H+ (R02946, EC 1.1.1.4). Catalysed by meso-butanediol dehydrogenase / (S,S)-butanediol dehydrogenase / diacetyl reductase: FEM41_01360, FEM41_03840.
* Prunasin <=> Amygdalin. Prunasin + D-Glucose <=> Amygdalin + H2O (R02985, EC 3.2.1.21). Catalysed by beta-glucosidase: bglX.
* (S)-3-Hydroxybutanoyl-CoA <=> Crotonoyl-CoA. (S)-3-Hydroxybutanoyl-CoA <=> Crotonoyl-CoA + H2O (R03026, EC 4.2.1.17). Catalysed by enoyl-CoA hydratase: FEM41_18565; 3-hydroxyacyl-CoA dehydrogenase / enoyl-CoA hydratase / 3-hydroxybutyryl-CoA epimerase: fadJ; 3-hydroxyacyl-CoA dehydrogenase / enoyl-CoA hydratase / 3-hydroxybutyryl-CoA epimerase / enoyl-CoA isomerase: fadB.
* (R)-3-(4-Hydroxyphenyl)lactate <=> 3-(4-Hydroxyphenyl)pyruvate. (R)-3-(4-Hydroxyphenyl)lactate + NAD+ <=> 3-(4-Hydroxyphenyl)pyruvate + NADH + H+ (R03337, EC 1.1.1.237). Catalysed by hydroxycarboxylate dehydrogenase B: FEM41_12230.
* (R)-3-(4-Hydroxyphenyl)lactate <=> 3-(4-Hydroxyphenyl)pyruvate. (R)-3-(4-Hydroxyphenyl)lactate + NADP+ <=> 3-(4-Hydroxyphenyl)pyruvate + NADPH + H+ (R03339, EC 1.1.1.237). Catalysed by hydroxycarboxylate dehydrogenase B: FEM41_12230.
* (S,S)-Butane-2,3-diol <=> (S)-Acetoin. (S,S)-Butane-2,3-diol + NAD+ <=> (S)-Acetoin + NADH + H+ (R03707, EC 1.1.1.76). Catalysed by meso-butanediol dehydrogenase / (S,S)-butanediol dehydrogenase / diacetyl reductase: FEM41_01360, FEM41_03840.
* 5-Phosphoribosylamine <=> 5'-Phosphoribosylglycinamide. ATP + 5-Phosphoribosylamine + Glycine <=> ADP + Orthophosphate + 5'-Phosphoribosylglycinamide (R04144, EC 6.3.4.13). Catalysed by phosphoribosylamine---glycine ligase: purD (FEM41_07085).
* 5'-Phosphoribosylglycinamide <=> 5'-Phosphoribosyl-N-formylglycinamide. 10-Formyltetrahydrofolate + 5'-Phosphoribosylglycinamide <=> Tetrahydrofolate + 5'-Phosphoribosyl-N-formylglycinamide (R04325, EC 2.1.2.2). Catalysed by phosphoribosylglycinamide formyltransferase 1: purN (FEM41_23250).
* 5'-Phosphoribosyl-N-formylglycinamide <=> 2-(Formamido)-N1-(5'-phosphoribosyl)acetamidine. ATP + 5'-Phosphoribosyl-N-formylglycinamide + L-Glutamine + H2O <=> ADP + Orthophosphate + 2-(Formamido)-N1-(5'-phosphoribosyl)acetamidine + L-Glutamate (R04463, EC 6.3.5.3). Catalysed by phosphoribosylformylglycinamidine synthase: purL (FEM41_23605).
* 2-(Formamido)-N1-(5'-phosphoribosyl)acetamidine <=> Aminoimidazole ribotide. ATP + 2-(Formamido)-N1-(5'-phosphoribosyl)acetamidine <=> ADP + Orthophosphate + Aminoimidazole ribotide (R04208, EC 6.3.3.1). Catalysed by phosphoribosylformylglycinamidine cyclo-ligase: purM (FEM41_23245).
* Aminoimidazole ribotide <=> 5-Carboxyamino-1-(5-phospho-D-ribosyl)imidazole. ATP + Aminoimidazole ribotide + HCO3- <=> ADP + Orthophosphate + 5-Carboxyamino-1-(5-phospho-D-ribosyl)imidazole (R07404, EC 6.3.4.18). Catalysed by 5-(carboxyamino)imidazole ribonucleotide synthase: purK (FEM41_11595).
* 5-Carboxyamino-1-(5-phospho-D-ribosyl)imidazole <=> 1-(5-Phospho-D-ribosyl)-5-amino-4-imidazolecarboxylate (R07405, EC 5.4.99.18). Catalysed by 5-(carboxyamino)imidazole ribonucleotide mutase: purE (FEM41_11600).
* 1-(5-Phospho-D-ribosyl)-5-amino-4-imidazolecarboxylate <=> 1-(5'-Phosphoribosyl)-5-amino-4-(N-succinocarboxamide)-imidazole. ATP + 1-(5-Phospho-D-ribosyl)-5-amino-4-imidazolecarboxylate + L-Aspartate <=> ADP + Orthophosphate + 1-(5'-Phosphoribosyl)-5-amino-4-(N-succinocarboxamide)-imidazole (R04591, EC 6.3.2.6). Catalysed by phosphoribosylaminoimidazole-succinocarboxamide synthase: purC (FEM41_23185).
* 1-(5'-Phosphoribosyl)-5-amino-4-(N-succinocarboxamide)-imidazole <=> 1-(5'-Phosphoribosyl)-5-amino-4-imidazolecarboxamide. 1-(5'-Phosphoribosyl)-5-amino-4-(N-succinocarboxamide)-imidazole <=> Fumarate + 1-(5'-Phosphoribosyl)-5-amino-4-imidazolecarboxamide (R04559, EC 4.3.2.2). Catalysed by adenylosuccinate lyase: purB (FEM41_15705).
* 1-(5'-Phosphoribosyl)-5-amino-4-imidazolecarboxamide <=> 1-(5'-Phosphoribosyl)-5-formamido-4-imidazolecarboxamide. 10-Formyltetrahydrofolate + 1-(5'-Phosphoribosyl)-5-amino-4-imidazolecarboxamide <=> Tetrahydrofolate + 1-(5'-Phosphoribosyl)-5-formamido-4-imidazolecarboxamide (R04560, EC 2.1.2.3). Catalysed by phosphoribosylaminoimidazolecarboxamide formyltransferase / IMP cyclohydrolase: purH.
* 5'-Phosphoribosylglycinamide <=> 5'-Phosphoribosyl-N-formylglycinamide. Formate + ATP + 5'-Phosphoribosylglycinamide <=> ADP + Orthophosphate + 5'-Phosphoribosyl-N-formylglycinamide (R06974, EC 6.3.1.21). Catalysed by phosphoribosylglycinamide formyltransferase 2: purT (FEM41_20300).
* (2S,3S)-3-Hydroxy-2-methylbutanoyl-CoA <=> 2-Methylacetoacetyl-CoA. (2S,3S)-3-Hydroxy-2-methylbutanoyl-CoA + NAD+ <=> 2-Methylacetoacetyl-CoA + NADH + H+ (R04203, EC 1.1.1.35). Catalysed by 3-hydroxyacyl-CoA dehydrogenase / enoyl-CoA hydratase / 3-hydroxybutyryl-CoA epimerase: fadJ; 3-hydroxyacyl-CoA dehydrogenase / enoyl-CoA hydratase / 3-hydroxybutyryl-CoA epimerase / enoyl-CoA isomerase: fadB.
* (2S,3S)-3-Hydroxy-2-methylbutanoyl-CoA <=> 2-Methylbut-2-enoyl-CoA. (2S,3S)-3-Hydroxy-2-methylbutanoyl-CoA <=> 2-Methylbut-2-enoyl-CoA + H2O (R04204, EC 4.2.1.17). Catalysed by enoyl-CoA hydratase: FEM41_18565; 3-hydroxyacyl-CoA dehydrogenase / enoyl-CoA hydratase / 3-hydroxybutyryl-CoA epimerase: fadJ; 3-hydroxyacyl-CoA dehydrogenase / enoyl-CoA hydratase / 3-hydroxybutyryl-CoA epimerase / enoyl-CoA isomerase: fadB.
* 2-Octaprenyl-6-methoxy-1,4-benzoquinone <=> 2-Octaprenyl-3-methyl-6-methoxy-1,4-benzoquinone. 2-Octaprenyl-6-methoxy-1,4-benzoquinone + S-Adenosyl-L-methionine <=> 2-Octaprenyl-3-methyl-6-methoxy-1,4-benzoquinone + S-Adenosyl-L-homocysteine (R04990). Catalysed by demethylmenaquinone methyltransferase / 2-methoxy-6-polyprenyl-1,4-benzoquinol methylase: ubiE.
* 2-Octaprenyl-3-methyl-5-hydroxy-6-methoxy-1,4-benzoquinone <=> Ubiquinone-8. 2-Octaprenyl-3-methyl-5-hydroxy-6-methoxy-1,4-benzoquinone + S-Adenosyl-L-methionine <=> Ubiquinone-8 + S-Adenosyl-L-homocysteine (R05614, EC 2.1.1.64). Catalysed by 2-polyprenyl-6-hydroxyphenyl methylase / 3-demethylubiquinone-9 3-methyltransferase: ubiG.
* Ethanol <=> Acetaldehyde. Ethanol + Ubiquinone <=> Acetaldehyde + Ubiquinol (R09479, EC 1.1.5.5). Catalysed by alcohol dehydrogenase (quinone), cytochrome c subunit: FEM41_11950.
* meso-2,3-Butanediol <=> (R)-Acetoin. meso-2,3-Butanediol + NAD+ <=> (R)-Acetoin + NADH + H+ (R10505, EC 1.1.1.-). Catalysed by meso-butanediol dehydrogenase / (S,S)-butanediol dehydrogenase / diacetyl reductase: FEM41_01360, FEM41_03840.
* Very-long-chain acyl-CoA <=> Very-long-chain alpha-carboxyacyl-CoA. ATP + Very-long-chain acyl-CoA + HCO3- <=> ADP + Orthophosphate + Very-long-chain alpha-carboxyacyl-CoA (R13256, EC 6.4.1.-). Catalysed by acetyl-CoA/propionyl-CoA/long-chain acyl-CoA carboxylase, biotin carboxylase, biotin carboxyl carrier protein: FEM41_17735.
* UDP-glucose <=> D-Glucose 1-phosphate. UTP + D-Glucose 1-phosphate <=> Diphosphate + UDP-glucose (R00289, EC 2.7.7.9). Catalysed by UTP--glucose-1-phosphate uridylyltransferase: galU (FEM41_19145), galF (FEM41_21505).
* D-Fructose <=> D-Fructose 6-phosphate. ATP + D-Fructose <=> ADP + D-Fructose 6-phosphate (R00760, EC 2.7.1.4). Catalysed by fructokinase: FEM41_06850, FEM41_10775.
* Sucrose <=> D-Fructose. Sucrose + H2O <=> D-Fructose + D-Glucose (R00801, EC 3.2.1.20). Catalysed by alpha-glucosidase: malZ (FEM41_10810), FEM41_13995.
* UDP-glucose <=> alpha,alpha'-Trehalose 6-phosphate. UDP-glucose + alpha-D-Glucose 6-phosphate <=> UDP + alpha,alpha'-Trehalose 6-phosphate (R02737, EC 2.4.1.15). Catalysed by trehalose 6-phosphate synthase: otsA (FEM41_20560).
* alpha,alpha'-Trehalose 6-phosphate <=> alpha,alpha-Trehalose. alpha,alpha'-Trehalose 6-phosphate + H2O <=> alpha,alpha-Trehalose + Orthophosphate (R02778, EC 3.1.3.12). Catalysed by trehalose 6-phosphate phosphatase: otsB (FEM41_20565).
* Enzyme N6-(dihydrolipoyl)lysine + NAD+ <=> Enzyme N6-(lipoyl)lysine + NADH + H+ (R07618, EC 1.8.1.4). Catalysed by dihydrolipoyl dehydrogenase: lpdA.
* Sinigrin-6-phosphate + H2O <=> Allyl isothiocyanate + Sulfate + D-Glucose 6-phosphate (R13792, EC 3.2.1.86). Catalysed by 6-phospho-beta-glucosidase: FEM41_00780, FEM41_04495.

Other genes on the map:
* glpE (FEM41_03785): thiosulfate sulfurtransferase GlpE [K02439; EC 2.8.1.1]
* plsX (FEM41_15500): phosphate acyltransferase PlsX [K03621; EC 2.3.1.274]
* FEM41_08285: SCP2 domain-containing protein [K24843]

Modules complete in this genome:
* Valine/isoleucine biosynthesis, pyruvate => valine / 2-oxobutanoate => isoleucine (M00019)
* Cysteine biosynthesis, serine => cysteine (M00021)
* Shikimate pathway, phosphoenolpyruvate + erythrose-4P => chorismate (M00022)
* Tryptophan biosynthesis, chorismate => tryptophan (M00023)
* Phenylalanine biosynthesis, chorismate => phenylpyruvate => phenylalanine (M00024)
* Riboflavin biosynthesis, plants and bacteria, GTP => riboflavin/FMN/FAD (M00125)
* C10-C20 isoprenoid biosynthesis, bacteria (M00364)
* Histidine biosynthesis, PRPP => histidine (M00026)
* Menaquinone biosynthesis, chorismate (+ polyprenyl-PP) => menaquinol (M00116)
* Ubiquinone biosynthesis, prokaryotes, chorismate (+ polyprenyl-PP) => ubiquinol (M00117)
* Pantothenate biosynthesis, valine/L-aspartate => pantothenate (M00119)
* Threonine biosynthesis, aspartate => homoserine => threonine (M00018)
* Heme biosynthesis, plants and bacteria, glutamate => heme (M00121)
* C5 isoprenoid biosynthesis, non-mevalonate pathway (M00096)
* Leucine biosynthesis, 2-oxoisovalerate => 2-oxoisocaproate (M00432)
* Siroheme biosynthesis, glutamyl-tRNA => siroheme (M00846)
* dTDP-L-Rha biosynthesis, Glc-1P => dTDP-L-Rha (M00793)
* Ubiquinone biosynthesis, O2-independent, prokaryotes, chorismate (+ polyprenyl-PP) => ubiquinol (M00989)

Related pathways:
* Glycolysis / Gluconeogenesis; Citrate cycle (TCA cycle); Pentose phosphate pathway; Ascorbate and aldarate metabolism; Ubiquinone and other terpenoid-quinone biosynthesis; Arginine biosynthesis; Purine metabolism; Alanine, aspartate and glutamate metabolism; Glycine, serine and threonine metabolism; Monobactam biosynthesis; Cysteine and methionine metabolism; Valine, leucine and isoleucine degradation; Valine, leucine and isoleucine biosynthesis; Lysine biosynthesis; Carbapenem biosynthesis; Prodigiosin biosynthesis; Histidine metabolism; Tryptophan metabolism; Phenylalanine, tyrosine and tryptophan biosynthesis; Novobiocin biosynthesis; Phosphonate and phosphinate metabolism; Cyanoamino acid metabolism; Starch and sucrose metabolism; Streptomycin biosynthesis; Polyketide sugar unit biosynthesis; Acarbose and validamycin biosynthesis; Glycerophospholipid metabolism; alpha-Linolenic acid metabolism; Glyoxylate and dicarboxylate metabolism; Butanoate metabolism; Riboflavin metabolism; Pantothenate and CoA biosynthesis; Porphyrin metabolism; Terpenoid backbone biosynthesis; Biosynthesis of various plant secondary metabolites; Biosynthesis of siderophore group nonribosomal peptides
